One subsystem of Path2Models BMID000000142010, a genome-scale metabolic model of Rhizobium etli (strain CIAT 652): 9 reactions and 16 genes.
The model assigns no subsystems; reactions are grouped by the KEGG pathway of their KEGG reaction, so a group may be only a fragment of its pathway. Arrows are two-way because the pipeline did not curate directions.

reaction | equation | compartment | EC | gene rule | PMID
4-Maleylacetoacetate cis-trans-isomerase | 4-maleylacetoacetate <=> 4-fumarylacetoacetate(2-) | intracellular | 5.2.1.2 | RHECIAT_CH0001829 or MetaCyc_GH4T_1828_MONOMER | -
4-fumarylacetoacetate fumarylhydrolase | H2O + 4-fumarylacetoacetate(2-) <=> H(+) + acetoacetate + fumarate(2-) | intracellular | 3.7.1.2 | RHECIAT_CH0001828 or MetaCyc_GH4T_2322_MONOMER | -
Homogentisate:oxygen 1,2-oxidoreductase (decyclizing) | H(+) + 4-maleylacetoacetate <=> homogentisate + dioxygen | intracellular | 1.13.11.5 | RHECIAT_CH0001827 or MetaCyc_GH4T_1826_MONOMER | -
R05404 | H(+) + 2-Hydroxy-6-oxoocta-2,4,7-trienoate <=> dioxygen + 3-Vinylcatechol | intracellular | 1.13.11.2 | RHECIAT_CH0002315 | -
2-phenylacetamide hydro-lyase (nitrile-forming) | H2O + phenylacetonitrile <=> 2-phenylacetamide | intracellular | 4.2.1.84 | RHECIAT_CH0002923 or RHECIAT_CH0002924 | -
2-phenylacetamide amidohydrolase | H(+) + H2O + 2-phenylacetamide <=> H(+) + NH4(+) + phenylacetate | intracellular | 3.5.1.4 | RHECIAT_PC0000213 | -
R05551 | H2O + acrylamide <=> acrylate + NH4(+) | intracellular | 3.5.1.4, 3.5.1.49 | RHECIAT_PC0000213 or MetaCyc_GH4T_4520_MONOMER or MetaCyc_GH4T_2765_MONOMER or MetaCyc_GH4T_4631_MONOMER or MetaCyc_GH4T_261_MONOMER | -
Acrylonitrile aminohydrolase | H(+) + 2 H2O + acrylonitrile <=> H(+) + acrylate + NH4(+) | intracellular | 3.5.5.1, 3.5.5.5, 3.5.5.7 | - | -
acrylamide hydro-lyase | H2O + acrylonitrile <=> acrylamide | intracellular | 4.2.1.66, 4.2.1.84 | RHECIAT_CH0002923 or RHECIAT_CH0002924 or MetaCyc_GH4T_2922_MONOMER or MetaCyc_GH4T_2923_MONOMER | -

Subsystem: Styrene degradation